propanoyl-CoA degradation II in an organism or community that the file does not name
Subsystem of Andres (Talon-Jost/SynCom), a genome-scale metabolic model of an organism or community that the file does not name. It holds 15 reactions and 13 genes.

- 3-Hydroxypropanoyl-CoA <=> H2O + Acrylyl-CoA in the cytosol. 3-Hydroxypropionyl-CoA hydro-lyase (EC 4.2.1.17), encoded by gnl_DSMZ_unitig_0_quiver_consensus_2001733_2003865 or gnl_DSMZ_unitig_0_quiver_consensus_2122759_2124903 or gnl_DSMZ_unitig_0_quiver_consensus_2864392_2865180.
- H2O + 3-Hydroxypropanoyl-CoA => 2 H+ + CoA + Hydracrylic acid in the cytosol. rxn02260 (EC 3.1.2.4), encoded by gnl_DSMZ_unitig_0_quiver_consensus_1621547_1620483 or gnl_DSMZ_unitig_0_quiver_consensus_3614170_3615195.
- NAD + Hydracrylic acid <=> H+ + NADH + 3-Oxopropanoate in the cytosol. 3-hydroxypropanoate:NAD+ oxidoreductase (EC 1.1.1.59), encoded by gnl_DSMZ_unitig_0_quiver_consensus_2514133_2512916 or gnl_DSMZ_unitig_0_quiver_consensus_3346288_3347871 or gnl_DSMZ_unitig_0_quiver_consensus_3923670_3925262 or gnl_DSMZ_unitig_0_quiver_consensus_6531133_6532788.
- NAD + CoA + 3-Oxopropanoate => CO2 + NADH + Acetyl-CoA in the cytosol. 3-Oxopropanoate:NAD+ oxidoreductase (decarboxylating, CoA-acetylating) (EC 1.2.1.18), encoded by gnl_DSMZ_unitig_0_quiver_consensus_4062040_4060589 or gnl_DSMZ_unitig_0_quiver_consensus_819213_820655 or gnl_DSMZ_unitig_0_quiver_consensus_839593_841008.
- NADP + CoA + 3-Oxopropanoate => CO2 + NADPH + Acetyl-CoA in the cytosol. 3-Oxopropanoate:NADP+ oxidoreductase (decarboxylating, CoA-acetylating) (EC 1.2.1.18), encoded by gnl_DSMZ_unitig_0_quiver_consensus_4062040_4060589 or gnl_DSMZ_unitig_0_quiver_consensus_819213_820655 or gnl_DSMZ_unitig_0_quiver_consensus_839593_841008.
- NADP + CoA + 3-Oxopropanoate <=> H+ + NADPH + Malonyl-CoA in the cytosol. 3-oxopropanoate:NADP+ oxidoreductase (CoA-malonylating) (EC 1.2.1.18), encoded by gnl_DSMZ_unitig_0_quiver_consensus_4062040_4060589 or gnl_DSMZ_unitig_0_quiver_consensus_819213_820655 or gnl_DSMZ_unitig_0_quiver_consensus_839593_841008.
- H2O + 3-Hydroxypropanoyl-CoA => 2 H+ + CoA + Hydracrylic acid in the cytosol. rxn02261 (EC 3.1.2.4), encoded by gnl_DSMZ_unitig_0_quiver_consensus_1621547_1620483 or gnl_DSMZ_unitig_0_quiver_consensus_3614170_3615195.
- H2O + 3-Hydroxyisobutyryl-CoA => 2 H+ + CoA + 3-Hydroxyisobutyrate in the cytosol. 3-Hydroxy-2-methylpropanoyl-CoA hydrolase (EC 3.1.2.4), encoded by gnl_DSMZ_unitig_0_quiver_consensus_1621547_1620483 or gnl_DSMZ_unitig_0_quiver_consensus_3614170_3615195.
- H2O + (S)-3-Hydroxyisobutyryl-CoA => H+ + CoA + 3-Hydroxyisobutyrate in the cytosol. (S)-3-Hydroxyisobutyryl-CoA hydrolase (EC 3.1.2.4), encoded by gnl_DSMZ_unitig_0_quiver_consensus_1621547_1620483 or gnl_DSMZ_unitig_0_quiver_consensus_3614170_3615195.
- H+ + O2 + strcoa => H2O2 + (2E)-Octadecenoyl-CoA in the cytosol. acyl-CoA oxidase (octadecanoyl-CoA), peroxisomal (EC 1.3.3.6), encoded by gnl_DSMZ_unitig_0_quiver_consensus_137415_138575.
- O2 + Palmitoyl-CoA => H2O2 + (2E)-Hexadecenoyl-CoA in the cytosol. acyl-CoA oxidase (hexadecanoyl-CoA), peroxisomal (EC 1.3.3.6), encoded by gnl_DSMZ_unitig_0_quiver_consensus_137415_138575.
- O2 + Myristoyl-CoA => H2O2 + (2E)-Tetradecenoyl-CoA in the cytosol. acyl-CoA oxidase (EC 1.3.3.6), encoded by gnl_DSMZ_unitig_0_quiver_consensus_137415_138575.
- O2 + Lauroyl-CoA => H2O2 + (2E)-Dodecenoyl-CoA in the cytosol. acyl-CoA oxidase (dodecanoyl-CoA), peroxisomal (EC 1.3.3.6), encoded by gnl_DSMZ_unitig_0_quiver_consensus_137415_138575.
- O2 + Decanoyl-CoA => H2O2 + (2E)-Decenoyl-CoA in the cytosol. acyl-CoA oxidase (decanoyl-CoA), peroxisomal (EC 1.3.3.6), encoded by gnl_DSMZ_unitig_0_quiver_consensus_137415_138575.
- H2O + 3-Hydroxyisobutyryl-CoA => 2 H+ + CoA + (2R)-3-hydroxy-2-methylpropanoate in the cytosol. 3-Hydroxy-2-methylpropanoyl-CoA hydrolase (EC 3.1.2.4), encoded by gnl_DSMZ_unitig_0_quiver_consensus_1621547_1620483 or gnl_DSMZ_unitig_0_quiver_consensus_3614170_3615195.